# Tryptophan metabolism - Rhodococcus sp. PAMC28707
KEGG pathway rhpc00380
Organism: Rhodococcus sp. PAMC28707 (Prokaryotes > Bacteria > Actinomycetota > Rhodococcus)
Genes are placed on KEGG's reference pathway by orthology. The organism may not use every step.
Only part of this genome's gene assignments is listed here.
Class: Metabolism > Amino acid metabolism

Reactions
* 2-Oxoadipate => Glutaryl-CoA. 2-Oxoadipate + CoA + NAD+ <=> Glutaryl-CoA + CO2 + NADH + H+ (R01933, EC 1.2.1.-). Catalysed by dihydrolipoyl dehydrogenase: lpdA (E5720_13455).
* Crotonoyl-CoA => (S)-3-Hydroxybutanoyl-CoA. (S)-3-Hydroxybutanoyl-CoA <=> Crotonoyl-CoA + H2O (R03026, EC 4.2.1.17). Catalysed by enoyl-CoA hydratase: E5720_15590.
* Acetoacetyl-CoA => Acetyl-CoA. 2 Acetyl-CoA <=> CoA + Acetoacetyl-CoA (R00238, EC 2.3.1.9). Catalysed by acetyl-CoA C-acetyltransferase: E5720_11565, E5720_17285.
